One subsystem of AGORA2 Staphylococcus aureus M0177, a genome-scale metabolic model of Staphylococcus aureus M0177, version 2.01: 5 reactions and 6 genes.

- (S)-2-Acetolactate + proton => (R)-Acetoin + Carbon dioxide in the cytosol. acetolactate decarboxylase (EC 4.1.1.5), encoded by UG9_RS12710 or UG9_RS14630.
- (R)-Acetoin + Coenzyme A + Nicotinamide adenine dinucleotide <=> Acetaldehyde + Acetyl-CoA + proton + Nicotinamide adenine dinucleotide - reduced in the cytosol. acetoin dehydrogenase complex (EC 2.3.1.190), no gene assigned.
- R R 2 3 Butanediol + Nicotinamide adenine dinucleotide <=> (R)-Acetoin + proton + Nicotinamide adenine dinucleotide - reduced in the cytosol. R R butanediol dehydrogenase (EC 1.1.1.4), encoded by UG9_RS18030 or UG9_RS15725.
- crotonoyl-CoA(4-) + proton + Nicotinamide adenine dinucleotide - reduced <=> Butanoyl-CoA + Nicotinamide adenine dinucleotide in the cytosol. acyl-CoA dehydrogenase (butanoyl-CoA) (EC 1.3.8.1), encoded by UG9_RS15965 or UG9_RS13080.
- proton + trans-Hex-2-enoyl-CoA + Nicotinamide adenine dinucleotide - reduced <=> Hexanoyl-CoA (n-C6:0CoA) + Nicotinamide adenine dinucleotide in the cytosol. acyl-CoA dehydrogenase (hexanoyl-CoA) (EC 1.3.8.1), encoded by UG9_RS15965 or UG9_RS13080.

Genes: UG9_RS12710, UG9_RS14630, UG9_RS15965, UG9_RS13080, UG9_RS18030, UG9_RS15725

Subsystem: Butanoate metabolism